One subsystem of AGORA2 Erysipelotrichaceae nov ERR1203923, a genome-scale metabolic model of Erysipelotrichaceae nov ERR1203923, version 2.01: 4 reactions and 3 genes.

- H2O + Stachyose <-> D-Galactose + Raffinose in the cytosol. a-galactosidase (stachyose) (EC 3.2.1.22), encoded by ERR1203923.contigs.RAST.CDS.4287.
- H2O + Raffinose -> D-Galactose + Sucrose in the cytosol. Raffinose galactohydrolase (EC 3.2.1.22), encoded by ERR1203923.contigs.RAST.CDS.4287.
- H2O + Raffinose -> D-Fructose + Melibiose in the cytosol. raffinose hydrolyzing enzyme (EC 3.2.1.26), encoded by ERR1203923.contigs.RAST.CDS.1203 or ERR1203923.contigs.RAST.CDS.2989.
- H2O + Melibiose -> D-Galactose + D-glucose in the cytosol. a-galactosidase (melibiose) (EC 3.2.1.22), encoded by ERR1203923.contigs.RAST.CDS.4287.

Subsystem: Plant polysaccharide degradation